Purine synthesis in Campylobacter coli 151 9
Subsystem of AGORA2 Campylobacter coli 151 9, a genome-scale metabolic model of Campylobacter coli 151 9, version 2.01. It holds 11 reactions and 15 genes.

1. adenylsuccinate lyase, EC 4.3.2.2
   N6-(1,2-Dicarboxyethyl)-AMP <=> AMP + Fumarate  (cytosol)
   Genes: (CCO8_RS07370 or CCO8_RS07480 or purB [WP_002779897.1] or WP_002818270.1 or WP_002836043.1) or (CCO8_RS07480 or CCO8_RS07370 or WP_002818270.1 or WP_002836043.1 or purB [WP_002779897.1])

2. adenylosuccinate lyase, EC 4.3.2.2
   (S)-2-[5-Amino-1-(5-phospho-D-ribosyl)imidazole-4-carboxamido]succinate <=> 5-Amino-1-(5-Phospho-D-ribosyl)imidazole-4-carboxamide + Fumarate  (cytosol)
   Genes: (purB [WP_002779897.1] or WP_002836043.1 or WP_002818270.1 or CCO8_RS07480 or CCO8_RS07370) or (CCO8_RS07480 or CCO8_RS07370 or WP_002836043.1 or WP_002818270.1 or purB [WP_002779897.1])

3. Phosphoribosylaminoimidazolecarboxamide Formyltransferase, EC 2.1.2.3
   10-Formyltetrahydrofolate + 5-Amino-1-(5-Phospho-D-ribosyl)imidazole-4-carboxamide <=> 5-Formamido-1-(5-phospho-D-ribosyl)imidazole-4-carboxamide + 5,6,7,8-Tetrahydrofolate  (cytosol)
   Genes: 887285.3.1613_12.peg

4. IMP Cyclohydrolase, EC 2.1.2.3, 3.5.4.10
   H2O + IMP <=> 5-Formamido-1-(5-phospho-D-ribosyl)imidazole-4-carboxamide  (cytosol)
   Genes: 887285.3.1613_12.peg

5. Glutamine Phosphoribosyldiphosphate Amidotransferase, EC 2.4.2.14
   L-glutamine + H2O + 5-Phospho-alpha-D-ribose 1-diphosphate => L-glutamate + Diphosphate + 5-Phospho-beta-D-ribosylamine  (cytosol)
   Genes: 887285.3.1132.peg

6. phosphoribosylglycinamide synthetase, EC 6.3.4.13
   ATP + Glycine + 5-Phospho-beta-D-ribosylamine => ADP + N1-(5-Phospho-D-ribosyl)glycinamide + H+ + phosphate  (cytosol)
   Genes: 887285.3.1069.peg

7. phosphoribosylglycinamide formyltransferase, irreversible, EC 2.1.2.2
   10-Formyltetrahydrofolate + N1-(5-Phospho-D-ribosyl)glycinamide => N2-Formyl-N1-(5-phospho-D-ribosyl)glycinamide + H+ + 5,6,7,8-Tetrahydrofolate  (cytosol)
   Genes: 887285.3.1493_3.peg

8. Phosphoribosylformylglycinamidine Synthase, EC 6.3.5.3
   ATP + N2-Formyl-N1-(5-phospho-D-ribosyl)glycinamide + L-glutamine + H2O => ADP + 2-(Formamido)-N1-(5-phospho-D-ribosyl)acetamidine + L-glutamate + H+ + phosphate  (cytosol)
   Genes: 887285.3.1615_5.peg or 887285.3.400_7.peg or 887285.3.401_6.peg

9. phosphoribosylaminoimidazole synthase, EC 6.3.3.1
   ATP + 2-(Formamido)-N1-(5-phospho-D-ribosyl)acetamidine => ADP + 5-amino-1-(5-phospho-D-ribosyl)imidazole + 2 H+ + phosphate  (cytosol)
   Genes: 887285.3.1443_8.peg

10. Phosphoribosylaminoimidazole carboxylase, EC 4.1.1.21
   5-amino-1-(5-phospho-D-ribosyl)imidazole + ATP + Bicarbonate => 5-amino-1-(5-phospho-D-ribosyl)imidazole-4-carboxylate + ADP + H+ + phosphate  (cytosol)
   Genes: 887285.3.644_22.peg

11. phosphoribosylaminoimidazolesuccinocarboxamide synthase, EC 6.3.2.6
   5-amino-1-(5-phospho-D-ribosyl)imidazole-4-carboxylate + L-aspartate + ATP => (S)-2-[5-Amino-1-(5-phospho-D-ribosyl)imidazole-4-carboxamido]succinate + ADP + H+ + phosphate  (cytosol)
   Genes: 887285.3.399_10.peg